One subsystem of iJR904 (JBEI/jqmm), a genome-scale metabolic model of Escherichia coli str. K-12 substr. MG1655: 9 reactions and 11 genes.

reaction | equation | compartment | EC | gene rule | PMID
Trans-aconitate methyltransferase | trans Aconitate + S Adenosyl L methionine → E 3 carboxy 2 pentenedioate 6 methyl ester + S Adenosyl L homocysteine | cytosol | 2.1.1.144 | tam [b1519] | -
ATP maintenance requirement | ATP + H2O → ADP + H + Phosphate | cytosol | 3.6.1.15, 3.6.1.3, 3.6.1.5 | - | -
Betaine-aldehyde dehydrogenase | Betaine aldehyde + H2O + NAD+ → Glycine betaine + 2 H + Nicotinamide adenine dinucleotide reduced | cytosol | 1.2.1.8 | betB [b0312] | -
Betaine-aldehyde dehydrogenase | Betaine aldehyde + H2O + NADP+ → Glycine betaine + 2 H + Nicotinamide adenine dinucleotide phosphate reduced | cytosol | 1.2.1.8 | betB [b0312] | -
Catalase | 2 Hydrogen peroxide → 2 H2O + O2 | cytosol | 1.11.1.6 | katE [b1732] or katG [b3942] | -
Cyanide sulfurtransferase | Hydrogen cyanide CHN + Thiosulfate → H + Sulfite + Thiocyanate CNS | cytosol | 2.8.1.1 | glpE [b3425] | -
HCO3 equilibration reaction | CO2 + H2O ⇌ H + Bicarbonate | cytosol | 4.2.1.1 | cynT [b0339] or can [b0126] | -
Selenophosphate synthase | ATP + H2O + Selenide HSe → AMP + Phosphate + Selenophosphate | cytosol | 2.7.9.3 | selD [b1764] | -
Superoxide dismutase | 2 H + 2 Superoxide anion → Hydrogen peroxide + O2 | cytosol | 1.15.1.1 | sodA [b3908] or sodB [b1656] or sodC [b1646] | -

Subsystem: Unassigned